One subsystem of 2702.269 (emmamglass/Gardnerella_Pangenome), a genome-scale metabolic model of Gardnerella vaginalis: 4 reactions and 2 genes.
The model file names no subsystems; reactions are grouped by the subsystem or pathway that their identifiers have in BiGG, VMH, KEGG or MetaCyc, so a group may be only a fragment of its pathway.
Gene identifiers with a prefix, such as gvg:HMPREF0421_20841, appear to be sequence matches in KEGG and can belong to other species.

- 2-Phenyl-1,3-propanediol monocarbamate + NAD <-> 3-Carbamoyl-2-phenylpropionaldehyde + NADH + H+ in the cytosol. 2-phenyl-1,3-propanediol monocarbamate:NAD+ oxidoreductase (EC 1.1.1.1), encoded by gvg:HMPREF0421_20841.
- 4-Hydroxy-5-phenyltetrahydro-1,3-oxazin-2-one + NAD -> 5-Phenyl-1,3-oxazinane-2,4-dione + NADH + H+ in the cytosol. 4-hydroxy-5-phenyltetrahydro-1,3-oxazin-2-one:NAD+ oxidoreductase (EC 1.1.1.1), encoded by gvg:HMPREF0421_20841.
- Aldophosphamide + NADH + H+ <-> Alcophosphamide + NAD in the cytosol. alcophosphamide:NAD+ oxidoreductase (EC 1.1.1.1), encoded by gvg:HMPREF0421_20841.
- GSH + Aldophosphamide <-> 4-Glutathionyl cyclophosphamide + H2O in the cytosol. 4-Glutathionyl Cyclophosphamide Hydrolase (EC 2.5.1.18), encoded by abs:AZOBR_p1130155.

Subsystem: Drug metabolism - cytochrome P450